AGORA2 Staphylococcus aureus M0770, a genome-scale metabolic model of Staphylococcus aureus M0770: subsystems with one or two reactions

Polycyclic aromatic hydrocarbon degradation
1. Salicylate hydroxylase (EC 1.14.13.1)
   1-Hydroxy-2-naphthoate + 2 proton + Nicotinamide adenine dinucleotide - reduced + O2 -> 1,2-Naphthalenediol + Carbon dioxide + Water + Nicotinamide adenine dinucleotide  (cytosol)
   Genes: U3E_RS07355
2. salicylate,NADH:oxygen oxidoreductase (1-hydroxylating, decarboxylating), EC 1.14.13.1
   proton + Nicotinamide adenine dinucleotide - reduced + O2 + Salicylic acid, o-Hydroxybenzoic acid -> Catechol + Carbon dioxide + Water + Nicotinamide adenine dinucleotide  (cytosol)
   Genes: U3E_RS07355

Benzoate degradation
1. 4-oxalocrotonate tautomerase, EC 5.3.2.6
   2-Hydroxymuconate <-> 4-Oxalocrotonate  (cytosol)
   Genes: U3E_RS16310

Vitamin B6 metabolism
1. 4-Hydroxy-L-threonine synthase, EC 4.2.3.1
   Water + O-Phospho-4-hydroxy-L-threonine -> 4-Hydroxy-L-threonine + hydrogenphosphate  (cytosol)
   Genes: U3E_RS16150
2. Pyridoxine biosynthesis glutamine amidotransferase, EC 2.4.2.-
   Glyceraldehyde 3-phosphate + L-glutamine + D-ribulose 5-phosphate(2-) -> L-glutamate + 3 Water + proton + hydrogenphosphate + Pyridoxal 5-phosphate  (cytosol)
   Genes: U3E_RS11960 or U3E_RS11955

Aminobenzoate degradation
1. 4-Nitrophenyl phosphate phosphohydrolase, EC 3.1.3.1, 3.1.3.2, 3.1.3.41
   4-nitrophenyl phosphate(2-) + Water -> proton + hydrogenphosphate + 4-Hydroxynitrobenzene, p-Nitrophenol  (cytosol)
   Genes: U3E_RS08935
2. Acylamide aminohydrolase, EC 3.5.1.4
   Benzamide + Water -> benzoate + Ammonium  (cytosol)
   Genes: U3E_RS06015

Methane metabolism
1. D-arabino-3-Hexulose 6-phosphate formaldehyde-lyase, EC 4.1.2.43
   formaldehyde + D-ribulose 5-phosphate(2-) <-> D-arabino-6-Phospho-hex-3-ulose  (cytosol)
   Genes: U3E_RS12210
2. 6-phospho-3-hexuloisomerase, EC 5.3.1.27
   D-arabino-6-Phospho-hex-3-ulose <-> D-Fructose 6-phosphate  (cytosol)
   Genes: U3E_RS12215

Oxidative phosphorylation
1. Cytochrome Cbb3 oxidase (Ubiquinol), EC 1.10.3.10
   4 proton [cytosol] + 0.5 O2 [cytosol] + Ubiquinol-8 [cytosol] -> Water [cytosol] + 4 proton [extracellular space] + Ubiquinone-8 [cytosol]
   Genes: 1158696.3.2058_10.peg or 1158696.3.2059_9.peg or 1158696.3.2060_11.peg or 1158696.3.2061_12.peg
2. Inorganic Diphosphatase, EC 3.6.1.1
   Water + Diphosphate -> proton + 2 hydrogenphosphate  (cytosol)
   Genes: U3E_RS05580

tRNA Charging
1. glutamyl-tRNA reductase, EC 1.2.1.70
   L-Glutamyl-tRNA(Glu) + proton + Nicotinamide adenine dinucleotide phosphate - reduced -> L-Glutamate 1-semialdehyde + Nicotinamide adenine dinucleotide phosphate + tRNA (Glu)  (cytosol)
   Genes: U3E_RS04190
2. Glutamyl-tRNA synthetase, EC 6.1.1.17
   ATP + L-glutamate + tRNA (Glu) -> AMP + L-Glutamyl-tRNA(Glu) + Diphosphate  (cytosol)
   Genes: U3E_RS12000

Miscellaneous
1. Carboxylic Acid Dissociation, EC 4.2.1.1
   Carbon dioxide + Water <-> proton + Bicarbonate  (cytosol)

Selenoamino acid metabolism
1. Cystathionine Gamma-Lyase, EC 4.4.1.1
   Water + selenomethionine <-> 2-Oxobutanoate + Methaneselenol + Ammonium  (cytosol)
   Genes: 1158696.3.1451.peg

Biosynthesis of siderophore group nonribosomal peptides
1. isochorismatase, EC 3.3.2.1
   Water + Isochorismate -> 2,3-Dihydro-2,3-dihydroxybenzoate + Pyruvate  (cytosol)
   Genes: U3E_RS09030

Nitrogen metabolism
1. nitric oxide dioxygenase, EC 1.14.12.17
   Nicotinamide adenine dinucleotide - reduced + 2 Nitric oxide + 2 O2 -> proton + Nicotinamide adenine dinucleotide + 2 Nitrate  (cytosol)
   Genes: 1158696.3.1248_88.peg
2. nitric oxide dioxygenase, EC 1.14.12.17
   Nicotinamide adenine dinucleotide phosphate - reduced + 2 Nitric oxide + 2 O2 -> proton + Nicotinamide adenine dinucleotide phosphate + 2 Nitrate  (cytosol)
   Genes: 1158696.3.1248_88.peg

Lipoate metabolism
1. RE1944, EC 2.3.1.65
   ATP + Lipoate <-> lipoyl-AMP(1-) + Diphosphate  (cytosol)
   Genes: U3E_RS11075 or U3E_RS14575

Sulfur metabolism
1. sulfite reductase (NADPH2), EC 1.8.1.2
   5 proton + 3 Nicotinamide adenine dinucleotide phosphate - reduced + Sulfite -> 3 Water + Hydrogen sulfide + 3 Nicotinamide adenine dinucleotide phosphate  (cytosol)
   Genes: 1158696.3.926_15.peg
2. Thioredoxin reductase (EC 1.8.1.9)
   proton + Nicotinamide adenine dinucleotide phosphate - reduced + Oxidized thioredoxin <-> Nicotinamide adenine dinucleotide phosphate + Reduced thioredoxin  (cytosol)
   Genes: U3E_RS07690 or U3E_RS13165 or U3E_RS16870

Others
1. Peptide-methionine thioredoxin-disulfide S-oxidoreductase
   Water + Peptide-L-methionine + Oxidized thioredoxin <-> Peptide-L-methionine (R)-S-oxide + Reduced thioredoxin  (cytosol)
   Genes: U3E_RS16605